Kmarx_batch (ecModels, model): Reactions with no subsystem (part 8 of 11)
Organism: ecModel_batch of arx
2407 reactions and 723 genes.

1428. dihydrolipoylprotein:NAD+ oxidoreductase (No1) (r_0607No1)
   dihydrolipoylprotein + NAD + 3.0899e-07 prot_W0TFW6 → H+ + lipoylprotein + NADH  (cytoplasm)
   Genes: LPD1

1429. glycine synthase; (No2) (r_0169No2)
   pmet_r_0169 + 4.5687e-05 prot_W0TBH5 → 5,10-methylenetetrahydrofolate + ammonium + CO2 + 2 H+ + NADH  (cytoplasm)
   Genes: GCV2

1430. glycine synthase; (No3) (r_0169No3)
   3.0899e-07 prot_W0TFW6 + pmet_r_0169 → 5,10-methylenetetrahydrofolate + ammonium + CO2 + 2 H+ + NADH  (cytoplasm)
   Genes: LPD1

1431. active diffusion: L-citrulline [c]=>[e] (arm) (arm_r_1248)
   ATP + H2O + L-citrulline → pmet_r_1248  (cytoplasm)
   Genes: ADP1 or CDR4 or DNF3 or DRS2 or NEO1 or PDR5 or PDR5 or SNQ2 or SPF1 or YPK9

1432. 2 ATP[c]+bicarbonate[c]+ammonium[c]<=> 2 ADP[c]+carbamoyl phosphate[c]+phosphate[c] (reversible) (r_1124_REV)
   2 ADP + carbamoyl phosphate + 2 H+ + phosphate → ammonium + 2 ATP + bicarbonate  (cytoplasm)
   Genes: CPA1 or CPA2 or URA2

1433. biotin-carboxyl-carrier-protein:carbon-dioxide ligase (ADP-forming) (r_0200)
   ATP + bicarbonate + holo-[carboxylase] → ADP + carboxybiotin-carboxyl-carrier protein + H+ + phosphate  (cytoplasm)
   Genes: ACC1

1434. Acetyl-CoA:carbon-dioxide ligase (ADP-forming) (r_0202)
   acetyl-CoA + carboxybiotin-carboxyl-carrier protein → holo-[carboxylase] + malonyl-CoA  (cytoplasm)
   Genes: ACC1

1435. Malonyl-CoA:[acyl-carrier-protein] S-malonyltransferase (r_0192)
   ACP1 + H+ + malonyl-CoA → carboxyacetyl-ACP + CoA  (cytoplasm)
   Genes: FAS1 or FAS2 or MCT1

1436. Acyl-[acyl-carrier-protein]:malonyl-[acyl-carrier-protein] C-acyltransferase (decarboxylating) (r_0198)
   acetyl-ACP + carboxyacetyl-ACP → acetoacetyl-[acp] + ACP1 + CO2  (cytoplasm)
   Genes: CEM1

1437. acetyl-CoA:[acyl-carrier-protein] S-acetyltransferase (r_0190)
   acetyl-CoA + ACP1 → acetyl-ACP + CoA  (cytoplasm)
   Genes: FAS1 or FAS2

1438. H2O[c]+tetradecanoyl-[acp][c]<=>ACP1[c]+myristate[c] (reversible) (r_0266_REV)
   ACP1 + H+ + myristate → H2O + tetradecanoyl-[acp]  (cytoplasm)
   Genes: FAS1

1439. Tetradecanoyl-[acyl-carrier protein]:malonyl-[acyl-carrier-protein] C-acyltransferase (decarboxylating) (r_0255)
   carboxyacetyl-ACP + tetradecanoyl-[acp] → 3-oxohexadecanoyl-[acp] + ACP1 + CO2  (cytoplasm)
   Genes: CEM1 or FAS1 or FAS2

1440. H2O[c]+tetradecanoyl-[acp][c]<=>ACP1[c]+myristate[c] (r_0266)
   H2O + tetradecanoyl-[acp] → ACP1 + H+ + myristate  (cytoplasm)
   Genes: FAS1

1441. active diffusion: myristate [c]=>[e] (arm) (arm_r_1278)
   ATP + H2O + myristate → pmet_r_1278  (cytoplasm)
   Genes: DNF3 or DRS2 or NEO1 or SPF1 or YPK9

1442. dodecanoyl-[acyl-carrier-protein]:malonyl-[acyl-carrier-protein] C-acyltransferase (decarboxylating) (r_0229)
   carboxyacetyl-ACP + dodecanoyl-[acp] → 3-oxotetradecanoyl-[acp] + ACP1 + CO2  (cytoplasm)
   Genes: CEM1 or FAS1 or FAS2

1443. butyryl-[acyl-carrier protein]:malonyl-[acyl-carrier-protein] C-acyltransferase (decarboxylating) (r_0230)
   butyryl-[acp] + carboxyacetyl-ACP → 3-oxohexanoyl-[acp] + ACP1 + CO2  (cytoplasm)
   Genes: CEM1 or FAS1 or FAS2

1444. hexanoyl-[acyl-carrier protein]:malonyl-[acyl-carrier-protein] C-acyltransferase (decarboxylating) (r_0238)
   carboxyacetyl-ACP + hexanoyl-[acp] → 3-oxooctanoyl-[acp] + ACP1 + CO2  (cytoplasm)
   Genes: CEM1 or FAS1 or FAS2

1445. Octanoyl-[acyl-carrier protein]:malonyl-[acyl-carrier-protein] C-acyltransferase (decarboxylating) (r_0243)
   carboxyacetyl-ACP + octanoyl-ACP → 3-oxodecanoyl-[acp] + ACP1 + CO2  (cytoplasm)
   Genes: CEM1 or FAS1 or FAS2

1446. Decanoyl-[acyl-carrier protein]:malonyl-[acyl-carrier-protein] C-acyltransferase (decarboxylating) (r_0248)
   carboxyacetyl-ACP + decanoyl-[acp] → 3-oxododecanoyl-[acp] + ACP1 + CO2  (cytoplasm)
   Genes: CEM1 or FAS1 or FAS2

1447. carboxyacetyl-ACP[c]+hexadecanoyl-[acp][c]=>3-oxostearoyl-[acp][c]+ACP1[c]+carbon dioxide[c] (r_0260)
   carboxyacetyl-ACP + hexadecanoyl-[acp] → 3-oxostearoyl-[acp] + ACP1 + CO2  (cytoplasm)
   Genes: CEM1 or FAS2

1448. 3-oxostearoyl-[acp][c]+H+[c]+NADPH[c]=>3-hydroxyoctadecanoyl-[acp][c]+NADP(+)[c] (r_0261)
   3-oxostearoyl-[acp] + H+ + NADPH → 3-hydroxyoctadecanoyl-[acp] + NADP(+)  (cytoplasm)
   Genes: FAS2

1449. 3-hydroxyoctadecanoyl-[acp][c]=>(2E)-octadecenoyl-[acp][c]+H2O[c] (r_0262)
   3-hydroxyoctadecanoyl-[acp] → (2E)-octadecenoyl-[acp] + H2O  (cytoplasm)

1450. (2E)-octadecenoyl-[acp][c]+H+[c]+NADH[c]=>NAD[c]+octadecanoyl-[acp][c] (r_0263)
   (2E)-octadecenoyl-[acp] + H+ + NADH → NAD + octadecanoyl-[acp]  (cytoplasm)
   Genes: FAS1

1451. Acyl-[acyl-carrier-protein],hydrogen-donor:oxygen oxidoreductase (r_0196)
   H+ + NADH + octadecanoyl-[acp] + oxygen → 2 H2O + NAD + oleoyl-[acp]  (cytoplasm)

1452. Oleoyl-[acyl-carrier-protein] hydrolase (r_0195)
   H2O + oleoyl-[acp] → ACP1 + H+ + oleate  (cytoplasm)
   Genes: FAS1

1453. H2O[c]+octadecanoyl-[acp][c]=>ACP1[c]+stearate[c] (r_0270)
   H2O + octadecanoyl-[acp] → ACP1 + H+ + stearate  (cytoplasm)
   Genes: FAS1

1454. Malonyl-CoA:[acyl-carrier-protein] S-malonyltransferase (reversible) (r_0192_REV)
   carboxyacetyl-ACP + CoA → ACP1 + H+ + malonyl-CoA  (cytoplasm)
   Genes: FAS1 or FAS2 or MCT1

1455. Acetyl-CoA:carbon-dioxide ligase (ADP-forming) (reversible) (r_0202_REV)
   holo-[carboxylase] + malonyl-CoA → acetyl-CoA + carboxybiotin-carboxyl-carrier protein  (cytoplasm)
   Genes: ACC1

1456. Acetyl-CoA hydrolase (r_0128)
   acetyl-CoA + H2O → acetate + CoA + H+  (cytoplasm)
   Genes: ACH1

1457. Acetyl-CoA:acetyl-CoA C-acetyltransferase (r_0178)
   2 acetyl-CoA → acetoacetyl-CoA + CoA  (cytoplasm)
   Genes: ERG10

1458. Acetyl-CoA:acetyl-CoA C-acetyltransferase (reversible) (r_0178_REV)
   acetoacetyl-CoA + CoA → 2 acetyl-CoA  (cytoplasm)
   Genes: ERG10

1459. Acetyl-CoA:carbon-dioxide ligase (ADP-forming) (r_1069)
   acetyl-CoA + ATP + bicarbonate → ADP + H+ + malonyl-CoA + phosphate  (cytoplasm)
   Genes: ACC1

1460. Acetyl-CoA:carnitine O-acetyltransferase (r_1138)
   (R)-carnitine + acetyl-CoA → CoA + O-acetylcarnitine  (cytoplasm)
   Genes: CAT2 or YAT1 or YAT2

1461. alcohol acetyltransferase (isobutyl alcohol) (r_1144)
   acetyl-CoA + isobutanol → CoA + isobutyl acetate  (cytoplasm)
   Genes: ATF1

1462. isobutyl acetate-hydrolyzing esterase (r_1184)
   H2O + isobutyl acetate → acetate + H+ + isobutanol  (cytoplasm)
   Genes: IAH1

1463. acetyl-CoA:acetoacetyl-CoA C-acetyltransferase (thioester-hydrolysing, carboxymethyl-forming) (No1) (r_0311No1)
   acetoacetyl-CoA + acetyl-CoA + H2O + 6.03865e-05 prot_W0TFZ8 → 3-hydroxy-3-methylglutaryl-CoA + CoA  (cytoplasm)
   Genes: ERG13

1464. (R)-Mevalonate:NADP+ oxidoreductase (CoA acylating) (No1) (r_1059No1)
   3-hydroxy-3-methylglutaryl-CoA + H+ + 2 NADPH + 0.000104167 prot_W0TEE1 → (R)-mevalonate + CoA + 2 NADP(+)  (cytoplasm)
   Genes: HMG1

1465. ATP:(R)-mevalonate 5-phosphotransferase (No1) (r_1060No1)
   (R)-mevalonate + ATP + 1.2684e-05 prot_W0T9Z2 → (R)-5-phosphomevalonic acid + ADP + H+  (cytoplasm)
   Genes: ERG12

1466. ATP:(R)-5-phosphomevalonate phosphotransferase (No1) (r_1061No1)
   (R)-5-phosphomevalonic acid + ATP + 8.1699e-05 prot_W0T3G4 → (R)-5-diphosphomevalonic acid + ADP  (cytoplasm)
   Genes: ERG8

1467. ATP:(R)-5-diphosphomevalonate carboxy-lyase (adding ATP; isopentenyl-diphosphate-forming); (No1) (r_1054No1)
   (R)-5-diphosphomevalonic acid + ATP + 5.6689e-05 prot_W0T9D3 → ADP + CO2 + isopentenyl diphosphate + phosphate  (cytoplasm)
   Genes: MVD1

1468. (S)-3-Hydroxybutanoyl-CoA:NAD+ oxidoreductase (reversible) (arm) (arm_r_0183_REV)
   acetoacetyl-CoA + H+ + NADH → pmet_r_0183_REV  (cytoplasm)
   Genes: FOX2 or KLMA_30357

1469. (S)-3-Hydroxybutanoyl-CoA:NAD+ oxidoreductase (reversible) (No1) (r_0183_REVNo1)
   2.3641e-06 prot_W0TJE4 + pmet_r_0183_REV → (S)-3-hydroxybutanoyl-CoA + NAD  (cytoplasm)
   Genes: FOX2

1470. (S)-3-Hydroxybutanoyl-CoA hydro-lyase (r_0184)
   (S)-3-hydroxybutanoyl-CoA → crotonoyl-CoA + H2O  (cytoplasm)
   Genes: FOX2

1471. crotonoyl-CoA[c]+H2O[c]<=>3-hydroxybutanoyl-CoA[c] (r_1162)
   crotonoyl-CoA + H2O → 3-hydroxybutanoyl-CoA  (cytoplasm)
   Genes: FOX2

1472. crotonoyl-CoA[c]+H2O[c]<=>3-hydroxybutanoyl-CoA[c] (reversible) (r_1162_REV)
   3-hydroxybutanoyl-CoA → crotonoyl-CoA + H2O  (cytoplasm)
   Genes: FOX2

1473. (S)-3-Hydroxybutanoyl-CoA hydro-lyase (reversible) (r_0184_REV)
   crotonoyl-CoA + H2O → (S)-3-hydroxybutanoyl-CoA  (cytoplasm)
   Genes: FOX2

1474. (S)-3-Hydroxybutanoyl-CoA:NAD+ oxidoreductase (arm) (arm_r_0183)
   (S)-3-hydroxybutanoyl-CoA + NAD → pmet_r_0183  (cytoplasm)
   Genes: FOX2 or KLMA_30357

1475. (S)-3-Hydroxybutanoyl-CoA:NAD+ oxidoreductase (No1) (r_0183No1)
   pmet_r_0183 + 1.8519e-05 prot_W0TJE4 → acetoacetyl-CoA + H+ + NADH  (cytoplasm)
   Genes: FOX2

1476. (S)-3-Hydroxybutanoyl-CoA:NAD+ oxidoreductase (No2) (r_0183No2)
   pmet_r_0183 + 1.8519e-05 prot_W0T7P9 → acetoacetyl-CoA + H+ + NADH  (cytoplasm)
   Genes: KLMA_30357

1477. (S)-3-Hydroxybutanoyl-CoA:NAD+ oxidoreductase (reversible) (No2) (r_0183_REVNo2)
   2.3641e-06 prot_W0T7P9 + pmet_r_0183_REV → (S)-3-hydroxybutanoyl-CoA + NAD  (cytoplasm)
   Genes: KLMA_30357

1478. biotin-carboxyl-carrier-protein:carbon-dioxide ligase (ADP-forming) (reversible) (r_0200_REV)
   ADP + carboxybiotin-carboxyl-carrier protein + H+ + phosphate → ATP + bicarbonate + holo-[carboxylase]  (cytoplasm)
   Genes: ACC1

1479. 2 ATP[c]+bicarbonate[c]+ammonium[c]<=> 2 ADP[c]+carbamoyl phosphate[c]+phosphate[c] (r_1124)
   ammonium + 2 ATP + bicarbonate → 2 ADP + carbamoyl phosphate + 2 H+ + phosphate  (cytoplasm)
   Genes: CPA1 or CPA2 or URA2

1480. bicarbonate[c]+H+[c]<=>carbon dioxide[c]+H2O[c] (No1) (r_1158No1)
   bicarbonate + H+ + 1.382e-10 prot_W0THB9 → CO2 + H2O  (cytoplasm)
   Genes: NCE103

1481. L-Glutamine amidohydrolase (r_0589)
   H2O + L-glutamine → ammonium + L-glutamate  (cytoplasm)
   Genes: ASN1 or CPA1 or CPA2 or KLMA_20665 or URA2

1482. Chorismate pyruvate-lyase (amino-accepting) (r_0817)
   chorismate + L-glutamine → anthranilate + H+ + L-glutamate + pyruvate  (cytoplasm)
   Genes: TRP2 and TRP3

1483. chorismate:L-glutamine aminotransferase (r_0990)
   chorismate + L-glutamine → 4-amino-4-deoxychorismate + H+ + L-glutamate  (cytoplasm)
   Genes: ABZ1

1484. 4-amino-4-deoxychorismate pyruvate-lyase (r_1000)
   4-amino-4-deoxychorismate → 4-aminobenzoate + pyruvate  (cytoplasm)
   Genes: ABZ2

1485. 2-amino-4-hydroxy-6-hydroxymethyl-7,8-dihydropteridine:4-aminobenzoate 2-amino-4-hydroxydihydropteridine-6-methenyltransferase (r_0992)
   2-amino-6-(hydroxymethyl)-7,8-dihydropteridin-4-ol + 4-aminobenzoate → 7,8-dihydropteroate + H2O  (cytoplasm)
   Genes: FOL1

1486. 2-amino-4-hydroxy-6-hydroxymethyl-7,8-dihydropteridine-diphosphate:4-aminobenzoate 2-amino-4-hydroxydihydropteridine-6-methenyltransferase (r_0993)
   (2-amino-4-hydroxy-7,8-dihydropteridin-6-yl)methyl trihydrogen diphosphate + 4-aminobenzoate → 7,8-dihydropteroate + diphosphate  (cytoplasm)
   Genes: FOL1

1487. L-Glutamine:tRNA(Gln) ligase (AMP-forming) (r_1104)
   ATP + L-glutamine + tRNA(Gln), cytoplasmic → AMP + diphosphate + Gln-tRNA(Gln) + H+  (cytoplasm)
   Genes: GLN4

1488. Deamido-NAD+:L-glutamine amido-ligase (AMP-forming) (No1) (r_0957No1)
   ATP + deamido-NAD(+) + H2O + L-glutamine + 4.3403e-05 prot_W0TDW1 → AMP + diphosphate + 4 H+ + L-glutamate + NAD  (cytoplasm)
   Genes: QNS1

1489. Glu-tRNA(Gln):L-glutamine amido-ligase(ADP-forming) (arm) (arm_r_1112)
   ATP + H2O + L-glutamine + L-glutamyl-tRNA(Gln) → pmet_r_1112  (cytoplasm)
   Genes: HER2 or PET112

1490. Glu-tRNA(Gln):L-glutamine amido-ligase(ADP-forming) (No1) (r_1112No1)
   pmet_r_1112 + 4.5537e-05 prot_W0T3Y2 → ADP + Gln-tRNA(Gln) + 2 H+ + L-glutamate + phosphate  (cytoplasm)
   Genes: HER2

1491. Glu-tRNA(Gln):L-glutamine amido-ligase(ADP-forming) (No2) (r_1112No2)
   pmet_r_1112 + 4.3403e-05 prot_W0TIM9 → ADP + Gln-tRNA(Gln) + 2 H+ + L-glutamate + phosphate  (cytoplasm)
   Genes: PET112

1492. L-Histidinol-phosphate phosphohydrolase (r_0767)
   H2O + L-histidinol phosphate → L-histidinol + phosphate  (cytoplasm)
   Genes: HIS2

1493. L-Histidinol:NAD+ oxidoreductase (No1) (r_0766No1)
   L-histidinol + NAD + 7.9365e-06 prot_W0T294 → 2 H+ + L-histidinal + NADH  (cytoplasm)
   Genes: HIS4

1494. L-histidinal:NAD+ oxidoreductase (No1) (r_0764No1)
   H2O + L-histidinal + NAD + 2.9741e-05 prot_W0T294 → H+ + L-histidine + NADH  (cytoplasm)
   Genes: HIS4

1495. L-Histidine:tRNA(His) ligase (AMP-forming) (r_1099)
   ATP + L-histidine + tRNA(His), cytoplasmic → AMP + diphosphate + His-tRNA(His)  (cytoplasm)
   Genes: HARS

1496. L-Histidinol:NAD+ oxidoreductase (reversible) (No1) (r_0766_REVNo1)
   2 H+ + L-histidinal + NADH + 2.9741e-05 prot_W0T294 → L-histidinol + NAD  (cytoplasm)
   Genes: HIS4

1497. D-erythro-1-(Imidazol-4-yl)glycerol 3-phosphate hydro-lyase (reversible) (No1) (r_0769_REVNo1)
   3-(imidazol-4-yl)-2-oxopropyl dihydrogen phosphate + H2O + 2.7778e-07 prot_W0TAM2 → D-erythro-1-(imidazol-4-yl)glycerol 3-phosphate  (cytoplasm)
   Genes: HIS3

1498. D-erythro-1-(Imidazol-4-yl)glycerol 3-phosphate hydro-lyase (No1) (r_0769No1)
   D-erythro-1-(imidazol-4-yl)glycerol 3-phosphate + 2.7778e-07 prot_W0TAM2 → 3-(imidazol-4-yl)-2-oxopropyl dihydrogen phosphate + H2O  (cytoplasm)
   Genes: HIS3

1499. L-Tyrosine:tRNA(Tyr) ligase (AMP-forming) (arm) (arm_r_1101)
   ATP + L-tyrosine + tRNA(Tyr), cytoplasmic → pmet_r_1101  (cytoplasm)
   Genes: MSY1 or TYS1

1500. L-Tyrosine:tRNA(Tyr) ligase (AMP-forming) (No1) (r_1101No1)
   pmet_r_1101 + 6.0386e-05 prot_W0T8L0 → AMP + diphosphate + Tyr-tRNA(Tyr)  (cytoplasm)
   Genes: MSY1

1501. L-Tyrosine:tRNA(Tyr) ligase (AMP-forming) (No2) (r_1101No2)
   pmet_r_1101 + 6.0386e-05 prot_W0T9M1 → AMP + diphosphate + Tyr-tRNA(Tyr)  (cytoplasm)
   Genes: TYS1

1502. L-tyrosine:2-oxoglutarate aminotransferase (reversible) (No2) (r_1040_REVNo2)
   4.1459e-07 prot_W0T8Z5 + pmet_r_1040_REV → 2-oxoglutarate + L-tyrosine  (cytoplasm)
   Genes: AAT2

1503. L-tyrosine:2-oxoglutarate aminotransferase (reversible) (No3) (r_1040_REVNo3)
   4.1459e-07 prot_W0T517 + pmet_r_1040_REV → 2-oxoglutarate + L-tyrosine  (cytoplasm)
   Genes: ARO8

1504. L-tyrosine:2-oxoglutarate aminotransferase (reversible) (No4) (r_1040_REVNo4)
   4.1459e-07 prot_W0TBP5 + pmet_r_1040_REV → 2-oxoglutarate + L-tyrosine  (cytoplasm)
   Genes: ARO8

1505. 3,4-dihydroxyphenylethyleneglycol:NAD+ oxidoreductase (reversible) (arm) (arm_r_0785_REV)
   3,4-dihydroxymandelaldehyde + H+ + NADH → pmet_r_0785_REV  (cytoplasm)
   Genes: ADH1 or ADH2 or ADH3 or ADH4 or ADH4a or SFA1 or adh

1506. 3,4-dihydroxyphenylethyleneglycol:NAD+ oxidoreductase (reversible) (No1) (r_0785_REVNo1)
   8.0515e-06 prot_W0TBC6 + pmet_r_0785_REV → 3,4-dihydroxyphenylethyleneglycol + NAD  (cytoplasm)
   Genes: ADH1

1507. 3,4-dihydroxyphenylethyleneglycol:NAD+ oxidoreductase (arm) (arm_r_0785)
   3,4-dihydroxyphenylethyleneglycol + NAD → pmet_r_0785  (cytoplasm)
   Genes: ADH1 or ADH2 or ADH3 or ADH4 or ADH4a or SFA1 or adh

1508. 3,4-dihydroxyphenylethyleneglycol:NAD+ oxidoreductase (No1) (r_0785No1)
   3.1458e-06 prot_W0TBC6 + pmet_r_0785 → 3,4-dihydroxymandelaldehyde + H+ + NADH  (cytoplasm)
   Genes: ADH1

1509. 3,4-dihydroxyphenylethyleneglycol:NAD+ oxidoreductase (No2) (r_0785No2)
   3.1458e-06 prot_W0TDP8 + pmet_r_0785 → 3,4-dihydroxymandelaldehyde + H+ + NADH  (cytoplasm)
   Genes: ADH2

1510. 3,4-dihydroxyphenylethyleneglycol:NAD+ oxidoreductase (No3) (r_0785No3)
   3.1458e-06 prot_W0TG45 + pmet_r_0785 → 3,4-dihydroxymandelaldehyde + H+ + NADH  (cytoplasm)
   Genes: ADH3

1511. 3,4-dihydroxyphenylethyleneglycol:NAD+ oxidoreductase (No4) (r_0785No4)
   3.1458e-06 prot_W0T723 + pmet_r_0785 → 3,4-dihydroxymandelaldehyde + H+ + NADH  (cytoplasm)
   Genes: ADH4

1512. 3,4-dihydroxyphenylethyleneglycol:NAD+ oxidoreductase (No5) (r_0785No5)
   3.1458e-06 prot_W0T5Y2 + pmet_r_0785 → 3,4-dihydroxymandelaldehyde + H+ + NADH  (cytoplasm)
   Genes: ADH4a

1513. 3,4-dihydroxyphenylethyleneglycol:NAD+ oxidoreductase (No6) (r_0785No6)
   3.1458e-06 prot_W0TFU0 + pmet_r_0785 → 3,4-dihydroxymandelaldehyde + H+ + NADH  (cytoplasm)
   Genes: SFA1

1514. 3,4-dihydroxyphenylethyleneglycol:NAD+ oxidoreductase (No7) (r_0785No7)
   3.1458e-06 prot_W0TC93 + pmet_r_0785 → 3,4-dihydroxymandelaldehyde + H+ + NADH  (cytoplasm)
   Genes: adh

1515. 3,4-dihydroxyphenylethyleneglycol:NAD+ oxidoreductase (reversible) (No2) (r_0785_REVNo2)
   8.0515e-06 prot_W0TDP8 + pmet_r_0785_REV → 3,4-dihydroxyphenylethyleneglycol + NAD  (cytoplasm)
   Genes: ADH2

1516. 3,4-dihydroxyphenylethyleneglycol:NAD+ oxidoreductase (reversible) (No3) (r_0785_REVNo3)
   8.0515e-06 prot_W0TG45 + pmet_r_0785_REV → 3,4-dihydroxyphenylethyleneglycol + NAD  (cytoplasm)
   Genes: ADH3

1517. 3,4-dihydroxyphenylethyleneglycol:NAD+ oxidoreductase (reversible) (No4) (r_0785_REVNo4)
   8.0515e-06 prot_W0T723 + pmet_r_0785_REV → 3,4-dihydroxyphenylethyleneglycol + NAD  (cytoplasm)
   Genes: ADH4

1518. 3,4-dihydroxyphenylethyleneglycol:NAD+ oxidoreductase (reversible) (No5) (r_0785_REVNo5)
   8.0515e-06 prot_W0T5Y2 + pmet_r_0785_REV → 3,4-dihydroxyphenylethyleneglycol + NAD  (cytoplasm)
   Genes: ADH4a

1519. 3,4-dihydroxyphenylethyleneglycol:NAD+ oxidoreductase (reversible) (No6) (r_0785_REVNo6)
   8.0515e-06 prot_W0TFU0 + pmet_r_0785_REV → 3,4-dihydroxyphenylethyleneglycol + NAD  (cytoplasm)
   Genes: SFA1

1520. 3,4-dihydroxyphenylethyleneglycol:NAD+ oxidoreductase (reversible) (No7) (r_0785_REVNo7)
   8.0515e-06 prot_W0TC93 + pmet_r_0785_REV → 3,4-dihydroxyphenylethyleneglycol + NAD  (cytoplasm)
   Genes: adh

1521. active diffusion: zymosterol [c]=>[e] (arm) (arm_r_1308)
   ATP + H2O + zymosterol → pmet_r_1308  (cytoplasm)
   Genes: DNF3 or DRS2 or NEO1 or SPF1 or YPK9

1522. (S)-3-Hydroxytetradecanoyl-CoA:NAD+ oxidoreductase (arm) (arm_r_0284)
   (S)-3-hydroxytetradecanoyl-CoA + NAD → pmet_r_0284  (cytoplasm)
   Genes: FOX2 or KLMA_30357

1523. (S)-3-Hydroxytetradecanoyl-CoA:NAD+ oxidoreductase (No1) (r_0284No1)
   9.8155e-07 prot_W0TJE4 + pmet_r_0284 → 3-oxotetradecanoyl-CoA + H+ + NADH  (cytoplasm)
   Genes: FOX2

1524. (S)-3-Hydroxytetradecanoyl-CoA:NAD+ oxidoreductase (reversible) (arm) (arm_r_0284_REV)
   3-oxotetradecanoyl-CoA + H+ + NADH → pmet_r_0284_REV  (cytoplasm)
   Genes: FOX2 or KLMA_30357

1525. (S)-3-Hydroxytetradecanoyl-CoA:NAD+ oxidoreductase (reversible) (No1) (r_0284_REVNo1)
   1.5347e-05 prot_W0TJE4 + pmet_r_0284_REV → (S)-3-hydroxytetradecanoyl-CoA + NAD  (cytoplasm)
   Genes: FOX2

1526. (S)-3-Hydroxytetradecanoyl-CoA:NAD+ oxidoreductase (reversible) (No2) (r_0284_REVNo2)
   1.5347e-05 prot_W0T7P9 + pmet_r_0284_REV → (S)-3-hydroxytetradecanoyl-CoA + NAD  (cytoplasm)
   Genes: KLMA_30357

1527. (S)-3-Hydroxytetradecanoyl-CoA:NAD+ oxidoreductase (No2) (r_0284No2)
   9.8155e-07 prot_W0T7P9 + pmet_r_0284 → 3-oxotetradecanoyl-CoA + H+ + NADH  (cytoplasm)
   Genes: KLMA_30357

1528. Octanoyl-CoA:oxygen 2-oxidoreductase (r_0185)
   FAD + H+ + octanoyl-CoA → FADH2 + trans-oct-2-enoyl-CoA  (cytoplasm)
   Genes: ACAD11 or POX1

1529. peroxisomal acyl-CoA thioesterase (r_1198)
   H2O + octanoyl-CoA → CoA + H+ + octanoate  (cytoplasm)
   Genes: TES1

1530. fatty-acid--CoA ligase (octanoate) (r_1175)
   ATP + CoA + octanoate → AMP + diphosphate + octanoyl-CoA  (cytoplasm)
   Genes: FAA1 or FAA2

1531. fatty-acid--CoA ligase (octanoate) (reversible) (r_1175_REV)
   AMP + diphosphate + octanoyl-CoA → ATP + CoA + octanoate  (cytoplasm)
   Genes: FAA1 or FAA2

1532. (S)-hydroxyoctanoyl-CoA:NAD+ oxidoreductase (arm) (arm_r_0293)
   (S)-3-hydroxyoctanoyl-CoA + NAD → pmet_r_0293  (cytoplasm)
   Genes: FOX2 or KLMA_30357

1533. (S)-hydroxyoctanoyl-CoA:NAD+ oxidoreductase (No1) (r_0293No1)
   9.8155e-07 prot_W0TJE4 + pmet_r_0293 → 3-oxooctanoyl-CoA + H+ + NADH  (cytoplasm)
   Genes: FOX2

1534. (S)-hydroxyoctanoyl-CoA:NAD+ oxidoreductase (reversible) (arm) (arm_r_0293_REV)
   3-oxooctanoyl-CoA + H+ + NADH → pmet_r_0293_REV  (cytoplasm)
   Genes: FOX2 or KLMA_30357

1535. (S)-hydroxyoctanoyl-CoA:NAD+ oxidoreductase (reversible) (No1) (r_0293_REVNo1)
   1.5347e-05 prot_W0TJE4 + pmet_r_0293_REV → (S)-3-hydroxyoctanoyl-CoA + NAD  (cytoplasm)
   Genes: FOX2

1536. (S)-hydroxyoctanoyl-CoA:NAD+ oxidoreductase (reversible) (No2) (r_0293_REVNo2)
   1.5347e-05 prot_W0T7P9 + pmet_r_0293_REV → (S)-3-hydroxyoctanoyl-CoA + NAD  (cytoplasm)
   Genes: KLMA_30357

1537. (S)-hydroxyoctanoyl-CoA:NAD+ oxidoreductase (No2) (r_0293No2)
   9.8155e-07 prot_W0T7P9 + pmet_r_0293 → 3-oxooctanoyl-CoA + H+ + NADH  (cytoplasm)
   Genes: KLMA_30357

1538. (S)-3-hydroxydodecanoyl-CoA:NAD+ oxidoreductase (arm) (arm_r_0287)
   (R)-3-hydroxylauroyl-CoA + NAD → pmet_r_0287  (cytoplasm)
   Genes: FOX2 or KLMA_30357

1539. (S)-3-hydroxydodecanoyl-CoA:NAD+ oxidoreductase (No1) (r_0287No1)
   9.8155e-07 prot_W0TJE4 + pmet_r_0287 → 3-oxolauroyl-CoA + H+ + NADH  (cytoplasm)
   Genes: FOX2

1540. (S)-3-hydroxydodecanoyl-CoA:NAD+ oxidoreductase (reversible) (arm) (arm_r_0287_REV)
   3-oxolauroyl-CoA + H+ + NADH → pmet_r_0287_REV  (cytoplasm)
   Genes: FOX2 or KLMA_30357

1541. (S)-3-hydroxydodecanoyl-CoA:NAD+ oxidoreductase (reversible) (No1) (r_0287_REVNo1)
   1.5347e-05 prot_W0TJE4 + pmet_r_0287_REV → (R)-3-hydroxylauroyl-CoA + NAD  (cytoplasm)
   Genes: FOX2

1542. (S)-3-hydroxydodecanoyl-CoA:NAD+ oxidoreductase (reversible) (No2) (r_0287_REVNo2)
   1.5347e-05 prot_W0T7P9 + pmet_r_0287_REV → (R)-3-hydroxylauroyl-CoA + NAD  (cytoplasm)
   Genes: KLMA_30357

1543. (S)-3-hydroxydodecanoyl-CoA:NAD+ oxidoreductase (No2) (r_0287No2)
   9.8155e-07 prot_W0T7P9 + pmet_r_0287 → 3-oxolauroyl-CoA + H+ + NADH  (cytoplasm)
   Genes: KLMA_30357

1544. Decanoyl-CoA:(acceptor) 2,3-oxidoreductase (r_0189)
   decanoyl-CoA + FAD + H+ → FADH2 + trans-dec-2-enoyl-CoA  (cytoplasm)
   Genes: ACAD11 or POX1

1545. (S)-hydroxydecanoyl-CoA:NAD+ oxidoreductase (arm) (arm_r_0289)
   (R)-3-hydroxydecanoyl-CoA + NAD → pmet_r_0289  (cytoplasm)
   Genes: FOX2 or KLMA_30357

1546. (S)-hydroxydecanoyl-CoA:NAD+ oxidoreductase (No1) (r_0289No1)
   9.8155e-07 prot_W0TJE4 + pmet_r_0289 → 3-oxodecanoyl-CoA + H+ + NADH  (cytoplasm)
   Genes: FOX2

1547. (S)-hydroxydecanoyl-CoA:NAD+ oxidoreductase (reversible) (arm) (arm_r_0289_REV)
   3-oxodecanoyl-CoA + H+ + NADH → pmet_r_0289_REV  (cytoplasm)
   Genes: FOX2 or KLMA_30357

1548. (S)-hydroxydecanoyl-CoA:NAD+ oxidoreductase (reversible) (No1) (r_0289_REVNo1)
   1.5347e-05 prot_W0TJE4 + pmet_r_0289_REV → (R)-3-hydroxydecanoyl-CoA + NAD  (cytoplasm)
   Genes: FOX2

1549. (S)-hydroxydecanoyl-CoA:NAD+ oxidoreductase (reversible) (No2) (r_0289_REVNo2)
   1.5347e-05 prot_W0T7P9 + pmet_r_0289_REV → (R)-3-hydroxydecanoyl-CoA + NAD  (cytoplasm)
   Genes: KLMA_30357

1550. (S)-hydroxydecanoyl-CoA:NAD+ oxidoreductase (No2) (r_0289No2)
   9.8155e-07 prot_W0T7P9 + pmet_r_0289 → 3-oxodecanoyl-CoA + H+ + NADH  (cytoplasm)
   Genes: KLMA_30357

1551. ATP:shikimate 3-phosphotransferase (r_0826)
   ATP + shikimate → 3-phosphoshikimic acid + ADP + H+  (cytoplasm)
   Genes: ARO1

1552. Phosphoenolpyruvate:D-erythrose-4-phosphate C-(1-carboxyvinyl)transferase (phosphate hydrolysing, 2-carboxy-2-oxoethyl-forming) (No2) (r_0824No2)
   pmet_r_0824 + 2.2769e-06 prot_W0T5I6 → 7-phospho-2-dehydro-3-deoxy-D-arabino-heptonic acid + phosphate  (cytoplasm)
   Genes: ARO4

1553. alpha-D-Glucose 6-phosphate ketol-isomerase (No2) (r_0029No2)
   pmet_r_0029 + 8.3417e-08 prot_W0T4R5 → beta-D-glucose 6-phosphate  (cytoplasm)
   Genes: PGI1

1554. G00011[c]+4 H2O[c]<=>4 D-mannose[c]+G00012[c] (No1) (r_0882No1)
   G00011 + 4 H2O + 1.0288e-10 prot_W0TBX8 → 4 D-mannose + G00012  (cytoplasm)
   Genes: MNS1

1555. ATP:D-mannose 6-phosphotransferase (No1) (r_0084No1)
   ATP + D-mannose + H+ + 4.9781e-06 prot_W0TF55 → ADP + D-mannose 6-phosphate  (cytoplasm)
   Genes: HXK1

1556. G00011[c]+4 H2O[c]<=>4 D-mannose[c]+G00012[c] (reversible) (No1) (r_0882_REVNo1)
   4 D-mannose + G00012 + 1.0288e-10 prot_W0TBX8 → G00011 + 4 H2O  (cytoplasm)
   Genes: MNS1

1557. alpha 1,2-mannosyloligosaccharide alpha-D-mannohydrolase (No1) (r_0899No1)
   G00011 + H2O + 1.0288e-10 prot_W0TBX8 → D-mannose + G10694  (cytoplasm)
   Genes: MNS1

1558. N-Acetyl-D-glucosamine 1-phosphate 1,6-phosphomutase (reversible) (No1) (r_0119_REVNo1)
   N-acetyl-alpha-D-glucosamine 1-phosphate + 9.4482e-05 prot_W0TFE1 → 2 H+ + N-acetyl-D-glucosamine 6-phosphate  (cytoplasm)
   Genes: PCM1

1559. (S)-3-Hydroxyhexadecanoyl-CoA:NAD+ oxidoreductase (No2) (r_0280No2)
   9.8155e-07 prot_W0T7P9 + pmet_r_0280 → 3-oxopalmitoyl-CoA + H+ + NADH  (cytoplasm)
   Genes: KLMA_30357

1560. Palmitaldehyde:NAD+ oxidoreductase (reversible) (r_0182_REV)
   2 H+ + NADH + palmitate → H2O + hexadecanal + NAD  (cytoplasm)
   Genes: HFD1

1561. Palmitaldehyde:NAD+ oxidoreductase (r_0182)
   H2O + hexadecanal + NAD → 2 H+ + NADH + palmitate  (cytoplasm)
   Genes: HFD1

1562. active diffusion: palmitate [c]=>[e] (arm) (arm_r_1288)
   ATP + H2O + palmitate → pmet_r_1288  (cytoplasm)
   Genes: DNF3 or DRS2 or NEO1 or SPF1 or YPK9

1563. Hexadecanoyl-[acyl-carrier protein]:malonyl-CoA C-acyltransferase(decarboxylating, oxoacyl- and enoyl-reducing) (r_0256)
   hexadecanoyl-[acp] + NAD → H+ + NADH + trans-hexadec-2-enoyl-[acp]  (cytoplasm)
   Genes: FAS1 or FAS2

1564. Hexadecanoyl-[acyl-carrier protein:malonyl-CoA C-acyltransferase(decarboxylating, oxoacyl- and enoyl-reducing and thioester-hydrolysing) (reversible) (r_0258_REV)
   H+ + NADPH + trans-hexadec-2-enoyl-[acp] → hexadecanoyl-[acp] + NADP(+)  (cytoplasm)
   Genes: ETR1

1565. H+[c]+hexadecanoyl-[acp][c]+NADH[c]+oxygen[c]=>2 H2O[c]+hexadecenoyl-[acp][c]+NAD[c] (r_0267)
   H+ + hexadecanoyl-[acp] + NADH + oxygen → 2 H2O + hexadecenoyl-[acp] + NAD  (cytoplasm)

1566. H2O[c]+hexadecenoyl-[acp][c]=>ACP1[c]+palmitoleate[c] (r_0268)
   H2O + hexadecenoyl-[acp] → ACP1 + H+ + palmitoleate  (cytoplasm)
   Genes: FAS1

1567. (3R)-3-Hydroxybutanoyl-[acyl-carrier-protein] hydro-lyase (r_0250)
   (R)-3-hydroxydodecanoyl-[acp] → H2O + trans-dodec-2-enoyl-[acp]  (cytoplasm)
   Genes: FAS1 or FAS2

1568. Dodecanoyl-[acyl-carrier protein]: malonyl-CoA C-acyltransferase(decarboxylating, oxoacyl- and enoyl-reducing and thioester-hydrolysing) (reversible) (r_0227_REV)
   H+ + NADPH + trans-dodec-2-enoyl-[acp] → dodecanoyl-[acp] + NADP(+)  (cytoplasm)
   Genes: ETR1

1569. Dodecanoyl-[acyl-carrier protein]:malonyl-CoA C-acyltransferase(decarboxylating, oxoacyl- and enoyl-reducing) (r_0225)
   dodecanoyl-[acp] + NAD → H+ + NADH + trans-dodec-2-enoyl-[acp]  (cytoplasm)
   Genes: FAS1 or FAS2

1570. (3R)-3-Hydroxybutanoyl-[acyl-carrier-protein] hydro-lyase (reversible) (r_0250_REV)
   H2O + trans-dodec-2-enoyl-[acp] → (R)-3-hydroxydodecanoyl-[acp]  (cytoplasm)
   Genes: FAS1 or FAS2

1571. decanoyl-[acp][c]+H2O[c]=>ACP1[c]+decanoate[c] (r_0265)
   decanoyl-[acp] + H2O → ACP1 + decanoate + H+  (cytoplasm)
   Genes: KLMA_40090

1572. choline[c]+NADP(+)[c]<=>betaine aldehyde[c]+H+[c]+NADPH[c] (reversible) (No2) (r_0641_REVNo2)
   3.1458e-06 prot_W0TDP8 + pmet_r_0641_REV → choline + NADP(+)  (cytoplasm)
   Genes: ADH2

1573. choline[c]+NADP(+)[c]<=>betaine aldehyde[c]+H+[c]+NADPH[c] (reversible) (No3) (r_0641_REVNo3)
   3.1458e-06 prot_W0TG45 + pmet_r_0641_REV → choline + NADP(+)  (cytoplasm)
   Genes: ADH3

1574. choline[c]+NADP(+)[c]<=>betaine aldehyde[c]+H+[c]+NADPH[c] (reversible) (No4) (r_0641_REVNo4)
   3.1458e-06 prot_W0T723 + pmet_r_0641_REV → choline + NADP(+)  (cytoplasm)
   Genes: ADH4

1575. choline[c]+NADP(+)[c]<=>betaine aldehyde[c]+H+[c]+NADPH[c] (reversible) (No5) (r_0641_REVNo5)
   3.1458e-06 prot_W0T5Y2 + pmet_r_0641_REV → choline + NADP(+)  (cytoplasm)
   Genes: ADH4a

1576. choline[c]+NADP(+)[c]<=>betaine aldehyde[c]+H+[c]+NADPH[c] (reversible) (No6) (r_0641_REVNo6)
   3.1458e-06 prot_W0TFU0 + pmet_r_0641_REV → choline + NADP(+)  (cytoplasm)
   Genes: SFA1

1577. choline[c]+NADP(+)[c]<=>betaine aldehyde[c]+H+[c]+NADPH[c] (reversible) (No7) (r_0641_REVNo7)
   3.1458e-06 prot_W0TC93 + pmet_r_0641_REV → choline + NADP(+)  (cytoplasm)
   Genes: adh

1578. choline[c]+NADP(+)[c]<=>betaine aldehyde[c]+H+[c]+NADPH[c] (No2) (r_0641No2)
   3.1458e-06 prot_W0TDP8 + pmet_r_0641 → betaine aldehyde + H+ + NADPH  (cytoplasm)
   Genes: ADH2

1579. choline[c]+NADP(+)[c]<=>betaine aldehyde[c]+H+[c]+NADPH[c] (No3) (r_0641No3)
   3.1458e-06 prot_W0TG45 + pmet_r_0641 → betaine aldehyde + H+ + NADPH  (cytoplasm)
   Genes: ADH3

1580. choline[c]+NADP(+)[c]<=>betaine aldehyde[c]+H+[c]+NADPH[c] (No4) (r_0641No4)
   3.1458e-06 prot_W0T723 + pmet_r_0641 → betaine aldehyde + H+ + NADPH  (cytoplasm)
   Genes: ADH4

1581. choline[c]+NADP(+)[c]<=>betaine aldehyde[c]+H+[c]+NADPH[c] (No5) (r_0641No5)
   3.1458e-06 prot_W0T5Y2 + pmet_r_0641 → betaine aldehyde + H+ + NADPH  (cytoplasm)
   Genes: ADH4a

1582. choline[c]+NADP(+)[c]<=>betaine aldehyde[c]+H+[c]+NADPH[c] (No6) (r_0641No6)
   3.1458e-06 prot_W0TFU0 + pmet_r_0641 → betaine aldehyde + H+ + NADPH  (cytoplasm)
   Genes: SFA1

1583. choline[c]+NADP(+)[c]<=>betaine aldehyde[c]+H+[c]+NADPH[c] (No7) (r_0641No7)
   3.1458e-06 prot_W0TC93 + pmet_r_0641 → betaine aldehyde + H+ + NADPH  (cytoplasm)
   Genes: adh

1584. choline[c]+NAD[c]<=>betaine aldehyde[c]+H+[c]+NADH[c] (reversible) (No2) (r_0640_REVNo2)
   8.0515e-06 prot_W0TDP8 + pmet_r_0640_REV → choline + NAD  (cytoplasm)
   Genes: ADH2

1585. choline[c]+NAD[c]<=>betaine aldehyde[c]+H+[c]+NADH[c] (reversible) (No3) (r_0640_REVNo3)
   8.0515e-06 prot_W0TG45 + pmet_r_0640_REV → choline + NAD  (cytoplasm)
   Genes: ADH3

1586. choline[c]+NAD[c]<=>betaine aldehyde[c]+H+[c]+NADH[c] (reversible) (No4) (r_0640_REVNo4)
   8.0515e-06 prot_W0T723 + pmet_r_0640_REV → choline + NAD  (cytoplasm)
   Genes: ADH4

1587. choline[c]+NAD[c]<=>betaine aldehyde[c]+H+[c]+NADH[c] (reversible) (No5) (r_0640_REVNo5)
   8.0515e-06 prot_W0T5Y2 + pmet_r_0640_REV → choline + NAD  (cytoplasm)
   Genes: ADH4a

1588. choline[c]+NAD[c]<=>betaine aldehyde[c]+H+[c]+NADH[c] (reversible) (No6) (r_0640_REVNo6)
   8.0515e-06 prot_W0TFU0 + pmet_r_0640_REV → choline + NAD  (cytoplasm)
   Genes: SFA1

1589. choline[c]+NAD[c]<=>betaine aldehyde[c]+H+[c]+NADH[c] (reversible) (No7) (r_0640_REVNo7)
   8.0515e-06 prot_W0TC93 + pmet_r_0640_REV → choline + NAD  (cytoplasm)
   Genes: adh

1590. choline[c]+NAD[c]<=>betaine aldehyde[c]+H+[c]+NADH[c] (No2) (r_0640No2)
   3.1458e-06 prot_W0TDP8 + pmet_r_0640 → betaine aldehyde + H+ + NADH  (cytoplasm)
   Genes: ADH2

1591. choline[c]+NAD[c]<=>betaine aldehyde[c]+H+[c]+NADH[c] (No3) (r_0640No3)
   3.1458e-06 prot_W0TG45 + pmet_r_0640 → betaine aldehyde + H+ + NADH  (cytoplasm)
   Genes: ADH3

1592. choline[c]+NAD[c]<=>betaine aldehyde[c]+H+[c]+NADH[c] (No4) (r_0640No4)
   3.1458e-06 prot_W0T723 + pmet_r_0640 → betaine aldehyde + H+ + NADH  (cytoplasm)
   Genes: ADH4

1593. choline[c]+NAD[c]<=>betaine aldehyde[c]+H+[c]+NADH[c] (No5) (r_0640No5)
   3.1458e-06 prot_W0T5Y2 + pmet_r_0640 → betaine aldehyde + H+ + NADH  (cytoplasm)
   Genes: ADH4a

1594. choline[c]+NAD[c]<=>betaine aldehyde[c]+H+[c]+NADH[c] (No6) (r_0640No6)
   3.1458e-06 prot_W0TFU0 + pmet_r_0640 → betaine aldehyde + H+ + NADH  (cytoplasm)
   Genes: SFA1

1595. choline[c]+NAD[c]<=>betaine aldehyde[c]+H+[c]+NADH[c] (No7) (r_0640No7)
   3.1458e-06 prot_W0TC93 + pmet_r_0640 → betaine aldehyde + H+ + NADH  (cytoplasm)
   Genes: adh

1596. phosphatidylcholine acylhydrolase (No2) (r_1200No2)
   1.4065e-07 prot_W0T2S9 + pmet_r_1200 → 2 fatty acid + sn-glycero-3-phosphocholine  (cytoplasm)
   Genes: PLB

1597. phosphatidylcholine acylhydrolase (No3) (r_1200No3)
   1.4065e-07 prot_W0T759 + pmet_r_1200 → 2 fatty acid + sn-glycero-3-phosphocholine  (cytoplasm)
   Genes: SPO1

1598. active diffusion: laurate [c]=>[e] (arm) (arm_r_1277)
   ATP + H2O + laurate → pmet_r_1277  (cytoplasm)
   Genes: DNF3 or DRS2 or NEO1 or SPF1 or YPK9

1599. L-2-Aminoadipate-6-semialdehyde:NAD(P)+ 6-oxidoreductase (reversible) (r_0723_REV)
   alpha-aminoadipoyl-S-acyl enzyme + AMP → holo-Lys2 + L-2-aminoadipate adenylate  (cytoplasm)
   Genes: LYS2

1600. Nicotinate D-ribonucleoside:orthophosphate ribosyltransferase (reversible) (No1) (r_0962_REVNo1)
   nicotinate D-ribonucleoside + phosphate + 4.9603e-06 prot_W0TEM5 → alpha-D-ribose 1-phosphate + H+ + nicotinate  (cytoplasm)
   Genes: PNP1

1601. Nicotinate D-ribonucleotide phosphohydrolase (No2) (r_0967No2)
   2.9869e-06 prot_W0TCZ9 + pmet_r_0967 → nicotinate D-ribonucleoside + phosphate  (cytoplasm)
   Genes: SDT1

1602. deamido-NAD+:ammonia ligase (AMP-forming) (No1) (r_0956No1)
   ammonium + ATP + deamido-NAD(+) + 9.5785e-05 prot_W0TDW1 → AMP + diphosphate + 4 H+ + NAD  (cytoplasm)
   Genes: QNS1

1603. Orotidine-5'-phosphate:diphosphate phospho-alpha-D-ribosyl-transferase (arm) (arm_r_0555)
   diphosphate + orotidine 5-(dihydrogen phosphate) → pmet_r_0555  (cytoplasm)
   Genes: URA3 or URA5

1604. Orotidine-5'-phosphate:diphosphate phospho-alpha-D-ribosyl-transferase (No1) (r_0555No1)
   4.8733e-07 prot_W0T5N9 + pmet_r_0555 → orotate + PRPP  (cytoplasm)
   Genes: URA3

1605. Orotidine-5'-phosphate:diphosphate phospho-alpha-D-ribosyl-transferase (No2) (r_0555No2)
   pmet_r_0555 + 4.8733e-07 prot_W0T7Y5 → orotate + PRPP  (cytoplasm)
   Genes: URA5

1606. Orotidine-5'-phosphate:diphosphate phospho-alpha-D-ribosyl-transferase (reversible) (No2) (r_0555_REVNo2)
   4.8733e-07 prot_W0T7Y5 + pmet_r_0555_REV → diphosphate + orotidine 5-(dihydrogen phosphate)  (cytoplasm)
   Genes: URA5

1607. (S)-Dihydroorotate:oxygen oxidoreductase (No2) (r_0554No2)
   3.23e-06 prot_W0T8N2 + pmet_r_0554 → orotate + succinate  (cytoplasm)
   Genes: URA9

1608. (S)-Dihydroorotate:oxygen oxidoreductase (reversible) (No2) (r_0554_REVNo2)
   0.00012626 prot_W0T8N2 + pmet_r_0554_REV → (S)-dihydroorotate + fumarate  (cytoplasm)
   Genes: URA9

1609. L-cysteinylglycine dipeptidase (No2) (r_0859No2)
   pmet_r_0859 + 8.3417e-09 prot_W0TD74 → L-cysteine + L-glycine  (cytoplasm)
   Genes: APE2

1610. Deoxyadenosine:orthophosphate ribosyltransferase (No1) (r_0499No1)
   2'-deoxyadenosine + phosphate + 4.9603e-06 prot_W0TEM5 → 2-deoxy-D-ribose 1-phosphate + adenine  (cytoplasm)
   Genes: PNP1

1611. 2'-Deoxyadenosine 5'-monophosphate phosphohydrolase (No2) (r_0491No2)
   2.9869e-06 prot_W0TCZ9 + pmet_r_0491 → 2'-deoxyadenosine + phosphate  (cytoplasm)
   Genes: SDT1

1612. ATP:dAMP phosphotransferase (reversible) (No2) (r_0480_REVNo2)
   2.3742e-06 prot_W0T7I7 + pmet_r_0480_REV → ATP + dAMP  (cytoplasm)
   Genes: ADK2

1613. ATP:dAMP phosphotransferase (reversible) (No3) (r_0480_REVNo3)
   3.5476e-07 prot_W0TDU0 + pmet_r_0480_REV → ATP + dAMP  (cytoplasm)
   Genes: FAP7

1614. dATP:cytidine 5'-phosphotransferase (No2) (r_0547No2)
   8.6806e-05 prot_W0TEH1 + pmet_r_0547 → CMP + dADP + H+  (cytoplasm)
   Genes: URK1

1615. Chorismate pyruvatemutase (No1) (r_0821No1)
   chorismate + 7.6947e-07 prot_W0THU4 → prephenate  (cytoplasm)
   Genes: ARO7

1616. (S)-malate:NAD+ oxidoreductase (No2) (r_0037No2)
   pmet_r_0037 + 1.5432e-05 prot_W0TAI6 → H+ + NADH + oxaloacetate  (cytoplasm)
   Genes: MDH2

1617. (S)-malate:NAD+ oxidoreductase (No3) (r_0037No3)
   pmet_r_0037 + 1.5432e-05 prot_W0TD84 → H+ + NADH + oxaloacetate  (cytoplasm)
   Genes: MDH3

1618. homocitrate[c]<=>homoisocitrate[c] (reversible) (No1) (r_1182_REVNo1)
   homoisocitrate + 0.00011111 prot_W0T899 → homocitrate  (cytoplasm)
   Genes: LYS4

1619. (1S,2R)-1-C-(indol-3-yl)glycerol 3-phosphate D-glyceraldehyde-3-phosphate-lyase (No1) (r_0825No1)
   1-C-(indol-3-yl)glycerol 3-phosphate + 5.76183e-06 prot_W0T8T6 → D-glyceraldehyde 3-phosphate + indole  (cytoplasm)
   Genes: TRP5

1620. N-(5-Phospho-beta-D-ribosyl)anthranilate ketol-isomerase (reversible) (r_0832_REV)
   1-(2-carboxyphenylamino)-1-deoxy-D-ribulose 5-phosphate → N-(5-phospho-beta-D-ribosyl)anthranilate  (cytoplasm)
   Genes: TRP1 or TRP3

1621. XMP:pyrophosphate phosphoribosyltransferase (r_0493)
   diphosphate + xanthosine-5-phosphate → 9H-xanthine + PRPP  (cytoplasm)
   Genes: HPT1 or XPT1

1622. IMP:NAD+ oxidoreductase (reversible) (r_0471_REV)
   H+ + NADH + xanthosine-5-phosphate → H2O + IMP + NAD  (cytoplasm)
   Genes: IMD4

1623. Xanthosine 5'-phosphate phosphohydrolase (arm) (arm_r_0500)
   H2O + xanthosine-5-phosphate → pmet_r_0500  (cytoplasm)
   Genes: ISN1 or SDT1

1624. Xanthosine 5'-phosphate phosphohydrolase (No1) (r_0500No1)
   2.9869e-06 prot_W0TA80 + pmet_r_0500 → phosphate + xanthosine  (cytoplasm)
   Genes: ISN1

1625. Xanthosine:orthophosphate ribosyltransferase (No1) (r_0495No1)
   phosphate + xanthosine + 4.9603e-06 prot_W0TEM5 → 9H-xanthine + alpha-D-ribose 1-phosphate  (cytoplasm)
   Genes: PNP1

1626. Xanthosine 5'-phosphate phosphohydrolase (No2) (r_0500No2)
   2.9869e-06 prot_W0TCZ9 + pmet_r_0500 → phosphate + xanthosine  (cytoplasm)
   Genes: SDT1

1627. O-phospho-L-serine phosphohydrolase (r_0613)
   3-phospho-serine + H2O → L-serine + phosphate  (cytoplasm)
   Genes: SER2

1628. Succinate-semialdehyde:NAD+ oxidoreductase (r_0599)
   H2O + NAD + succinic semialdehyde → 2 H+ + NADH + succinate  (cytoplasm)
   Genes: gabD or gabD

1629. Acetate:CoA ligase (AMP-forming) (No2) (r_0004No2)
   pmet_r_0004 + 2.9551e-08 prot_W0TC09 → acetyl-CoA + AMP + diphosphate  (cytoplasm)
   Genes: ACS2

1630. NAD[c]+xylitol[c]<=>D-xylose[c]+H+[c]+NADH[c] (reversible) (r_1190_REV)
   D-xylose + H+ + NADH → NAD + xylitol  (cytoplasm)
   Genes: XYL1

1631. Xylitol:NAD+ 2-oxidoreductase (D-xylulose-forming) (r_0074)
   NAD + xylitol → D-xylulose + H+ + NADH  (cytoplasm)
   Genes: XYL2

1632. ATP:D-xylulose 5-phosphotransferase (r_0073)
   ATP + D-xylulose → ADP + D-xylulose 5-phosphate + H+  (cytoplasm)
   Genes: XKS1

1633. Xylitol:NAD+ 2-oxidoreductase (D-xylulose-forming) (reversible) (r_0074_REV)
   D-xylulose + H+ + NADH → NAD + xylitol  (cytoplasm)
   Genes: XYL2

1634. xylitol:NAD oxidoreductase (r_0078)
   NAD + xylitol → H+ + L-xylulose + NADH  (cytoplasm)
   Genes: XYL2

1635. NAD[c]+xylitol[c]<=>D-xylose[c]+H+[c]+NADH[c] (r_1190)
   NAD + xylitol → D-xylose + H+ + NADH  (cytoplasm)
   Genes: XYL1